One subsystem of A498_Zielinski_2017_core (PhysiCelldFBA/dfba_sbml_models), a genome-scale metabolic model of Homo sapiens: 14 reactions and 12 genes.
The model file names no subsystems; reactions are grouped by the subsystem or pathway that their identifiers have in BiGG, VMH, KEGG or MetaCyc, so a group may be only a fragment of its pathway.

reaction | equation | compartment | EC | gene rule | PMID
adenylosuccinate synthase | L-Aspartate + GTP + IMP → N6-(1,2-Dicarboxyethyl)-AMP + GDP + 2 H+ + Phosphate | cytosol | 6.3.4.4 | ADSS2 or ADSS1 or ADSS1 | -
phosphoribosylaminoimidazolecarboxamide formyltransferase | 10-Formyltetrahydrofolate + 5-Amino-1-(5-Phospho-D-ribosyl)imidazole-4-carboxamide ⇌ 5-Formamido-1-(5-phospho-D-ribosyl)imidazole-4-carboxamide + 5,6,7,8-Tetrahydrofolate | cytosol | 2.1.2.3 | ATIC | -
IMP cyclohydrolase | H2O + IMP ⇌ 5-Formamido-1-(5-phospho-D-ribosyl)imidazole-4-carboxamide | cytosol | 2.1.2.3, 3.5.4.10 | ATIC | -
phosphoribosylglycinamide formyltransferase | 10-Formyltetrahydrofolate + N1-(5-Phospho-D-ribosyl)glycinamide ⇌ N2-Formyl-N1-(5-phospho-D-ribosyl)glycinamide + H+ + 5,6,7,8-Tetrahydrofolate | cytosol | 2.1.2.2 | GART or GART | -
phosphoribosylformylglycinamidine synthase | ATP + N2-Formyl-N1-(5-phospho-D-ribosyl)glycinamide + L-Glutamine + H2O → ADP + 2-(Formamido)-N1-(5-phospho-D-ribosyl)acetamidine + L-Glutamate + H+ + Phosphate | cytosol | 6.3.5.3 | PFAS | -
phosphoribosylaminoimidazole synthase | ATP + 2-(Formamido)-N1-(5-phospho-D-ribosyl)acetamidine → ADP + 5-amino-1-(5-phospho-D-ribosyl)imidazole + 2 H+ + Phosphate | cytosol | 6.3.3.1 | GART or GART | -
CTP synthase (glutamine) | ATP + L-Glutamine + H2O + UTP → ADP + CTP + L-Glutamate + 2 H+ + Phosphate | cytosol | 6.3.4.2 | CTPS2 or CTPS2 | -
dihydroorotase | (S)-Dihydroorotate + H2O ⇌ N-Carbamoyl-L-aspartate + H+ | cytosol | 3.5.2.3 | CAD | -
IMP dehydrogenase | H2O + IMP + Nicotinamide adenine dinucleotide → H+ + Nicotinamide adenine dinucleotide - reduced + Xanthosine 5'-phosphate | cytosol | 1.1.1.205 | IMPDH1 or IMPDH1 or IMPDH2 | -
GMP synthase | ATP + L-Glutamine + H2O + Xanthosine 5'-phosphate → AMP + L-Glutamate + GMP + 2 H+ + Diphosphate | cytosol | 6.3.5.2 | GMPS | -
orotidine-5'-phosphate decarboxylase | H+ + Orotidine 5'-phosphate → CO2 + UMP | cytosol | 4.1.1.23 | UMPS | -
orotate phosphoribosyltransferase | Orotidine 5'-phosphate + Diphosphate ⇌ Orotate + 5-Phospho-alpha-D-ribose 1-diphosphate | cytosol | 2.4.2.10 | UMPS | -
glutamine phosphoribosyldiphosphate amidotransferase | L-Glutamine + H2O + 5-Phospho-alpha-D-ribose 1-diphosphate → L-Glutamate + Diphosphate + 5-Phospho-beta-D-ribosylamine | cytosol | 2.4.2.14 | PPAT | -
phosphoribosylglycinamide synthase | ATP + Glycine + 5-Phospho-beta-D-ribosylamine ⇌ ADP + N1-(5-Phospho-D-ribosyl)glycinamide + H+ + Phosphate | cytosol | 6.3.4.13 | GART or GART | -

Subsystem: Purine and Pyrimidine Biosynthesis